One subsystem of Pseudomonas putida KT2440 (brsynth/rptools), a genome-scale metabolic model of Pseudomonas putida KT2440: 6 reactions and 4 genes.

reaction | equation | compartment | EC | gene rule | PMID
R4493A9F8 | 2 H(+) + NADH + D-glycerate <=> H2O + D-glyceraldehyde + NAD(+) | cytoplasm | 1.2.1.3 | - | -
RE311AD49 | H(+) + NADH + D-glyceraldehyde <=> NAD(+) + glycerol | cytoplasm | 1.1.1.21, 1.1.1.72 | - | -
R923AD9F1 | ATP + glycerol => H(+) + sn-glycerol 3-phosphate + ADP | cytoplasm | 2.7.1.30 | GLPK_PSEPK | -
R42D0EFCB | H(+) + NADPH + dihydroxyacetone phosphate <=> NADP(+) + sn-glycerol 3-phosphate | cytoplasm | 1.1.1.94 | GPDA_PSEPK | -
RAD72B8F3 | H(+) + FAD + sn-glycerol 3-phosphate => FADH2 + dihydroxyacetone phosphate | cytoplasm | 1.1.5.3, 1.1.99.5 | Q88NY0_PSEPK | -
R4ED37718 | D-glycerate + ATP => H(+) + 3-phospho-D-glycerate + ADP | cytoplasm | 2.7.1.31 | Q88I24_PSEPK | -

Subsystem: seed:Glycerolipid and Glycerophospholipid Metabolism in Bacteria/Diacylglycerol3P to Cardiolipin